Carbon fixation in photosynthetic organisms - Winmispira thermophila DSM 6578
KEGG pathway stq00710
Organism: Winmispira thermophila DSM 6578 (Prokaryotes > Bacteria > Spirochaetota > Winmispira)
Genes are placed on KEGG's reference pathway by orthology. The organism may not use every step.
Class: Metabolism > Energy metabolism

[CAM (Crassulacean acid metabolism), light (module M00169, complete in this genome)]
Step 1: (S)-Malate <=> Pyruvate + CO2. (S)-Malate + NADP+ <=> Pyruvate + CO2 + NADPH + H+ (R00216, EC 1.1.1.40). Catalysed by malate dehydrogenase (oxaloacetate-decarboxylating)(NADP+): Spith_0637.
Step 2: Pyruvate => Phosphoenolpyruvate. ATP + Pyruvate + Orthophosphate <=> AMP + Phosphoenolpyruvate + Diphosphate (R00206, EC 2.7.9.1). Catalysed by pyruvate, orthophosphate dikinase: Spith_0414.

[Reductive pentose phosphate cycle (Calvin cycle) (module M00165, partly present)]
Step 1: CO2 + D-Ribulose 1,5-bisphosphate => 3-Phospho-D-glycerate. Reaction R00024. No gene is listed for this step.
Step 2: 3-Phospho-D-glycerate => 3-Phospho-D-glyceroyl phosphate. ATP + 3-Phospho-D-glycerate <=> ADP + 3-Phospho-D-glyceroyl phosphate (R01512, EC 2.7.2.3). Catalysed by phosphoglycerate kinase: Spith_1005.
Step 3: 3-Phospho-D-glyceroyl phosphate => D-Glyceraldehyde 3-phosphate. D-Glyceraldehyde 3-phosphate + Orthophosphate + NAD+ <=> 3-Phospho-D-glyceroyl phosphate + NADH + H+ (R01061, EC 1.2.1.12). Catalysed by glyceraldehyde 3-phosphate dehydrogenase (phosphorylating): Spith_1004.
Step 4: D-Glyceraldehyde 3-phosphate <=> Glycerone phosphate (R01015, EC 5.3.1.1). Catalysed by triosephosphate isomerase (TIM): Spith_1006.
Step 5: D-Glyceraldehyde 3-phosphate + Glycerone phosphate => D-Fructose 1,6-bisphosphate. D-Fructose 1,6-bisphosphate <=> Glycerone phosphate + D-Glyceraldehyde 3-phosphate (R01068, EC 4.1.2.13). Catalysed by fructose-bisphosphate aldolase, class II: Spith_1381.
Step 6: D-Fructose 1,6-bisphosphate => D-Fructose 6-phosphate. Reaction R00762. No gene is listed for this step.
Step 7: D-Fructose 6-phosphate + D-Glyceraldehyde 3-phosphate <=> D-Erythrose 4-phosphate + D-Xylulose 5-phosphate (R01067, EC 2.2.1.1). Catalysed by transketolase: Spith_0122.
Step 8: D-Erythrose 4-phosphate + Glycerone phosphate => Sedoheptulose 1,7-bisphosphate. Sedoheptulose 1,7-bisphosphate <=> Glycerone phosphate + D-Erythrose 4-phosphate (R01829, EC 4.1.2.13). Catalysed by fructose-bisphosphate aldolase, class II: Spith_1381.
Step 9: From the product of step 7: D-Erythrose 4-phosphate + D-Fructose 6-phosphate => Sedoheptulose 7-phosphate + D-Glyceraldehyde 3-phosphate. Reaction R08575. No gene is listed for this step.
Step 10: From the product of step 8: Sedoheptulose 1,7-bisphosphate => Sedoheptulose 7-phosphate. Reaction R01845. No gene is listed for this step.
Step 11: Sedoheptulose 7-phosphate + D-Glyceraldehyde 3-phosphate <=> D-Ribose 5-phosphate + D-Xylulose 5-phosphate (R01641, EC 2.2.1.1). Catalysed by transketolase: Spith_0122.
Step 12: D-Ribose 5-phosphate <=> D-Ribulose 5-phosphate (R01056, EC 5.3.1.6). Catalysed by ribose 5-phosphate isomerase A: Spith_1726.
Step 13: From the product of step 11: D-Xylulose 5-phosphate => D-Ribulose 5-phosphate. D-Ribulose 5-phosphate <=> D-Xylulose 5-phosphate (R01529, EC 5.1.3.1). Catalysed by ribulose-phosphate 3-epimerase: Spith_1725.
Step 14: D-Ribulose 5-phosphate => D-Ribulose 1,5-bisphosphate. Reaction R01523. No gene is listed for this step.

[Modules complete in this genome]
  CAM (Crassulacean acid metabolism), light (M00169)
